Sphingolipid metabolism in Gardnerella vaginalis
Subsystem of 2702.97 (emmamglass/Gardnerella_Pangenome), a genome-scale metabolic model of Gardnerella vaginalis. It holds 3 reactions and 6 genes.
The model file names no subsystems; reactions are grouped by the subsystem or pathway that their identifiers have in BiGG, VMH, KEGG or MetaCyc, so a group may be only a fragment of its pathway.
The model names genes by KEGG entries, such as alus:STSP2_02529. These are probably homologs, not this organism's own genes.

- LacCer + H2O <-> alpha-D-Galactose + Glucocerebroside in the cytosol. R06099 (EC 3.2.1.23), encoded by alus:STSP2_02529 or bbp:BBPR_0482 or lrs:PX52LOC_03356 or gvg:HMPREF0421_20100.
- Sulfatide + H2O <-> Cerebroside + Sulfate + H+ in the cytosol. Sulfatide sulfohydrolase (EC 3.1.6.1, 3.1.6.8), encoded by vir:X953_15095.
- 5-acetamido-3,5-dideoxy-D-glycero-beta-D-galacto-non-2-ulopyranosonate + Cerebroside <-> GM4 + H2O in the cytosol. Acylneuraminyl hydrolase (EC 3.2.1.18), encoded by gvg:HMPREF0421_20186.